One subsystem of AGORA 1.03 Eubacterium rectale M104/1, a genome-scale metabolic model of Eubacterium rectale M104/1: 6 reactions and 7 genes.

- D-Glutamate <=> L-glutamate(1-) in the cytosol. glutamate racemase (EC 5.1.1.3), encoded by 657317.3.peg.3029.
- ATP + L-glutamate(1-) + Ammonium => ADP + L-glutamine + H+ + phosphate in the cytosol. Glutamine Synthetase (EC 6.3.1.2), encoded by 657317.3.peg.1472 or 657317.3.peg.3013.
- 2 L-glutamate(1-) + NADP+ <=> 2-Oxoglutarate + L-glutamine + H+ + NADPH in the cytosol. L-Glutamate:NADP+ oxidoreductase (transaminating), encoded by 657317.3.peg.116 and 657317.3.peg.321 and 657317.3.peg.322.
- L-glutamate(1-) + H2O + NADP+ <=> 2-Oxoglutarate + H+ + NADPH + Ammonium in the cytosol. glutamate dehydrogenase (NADP) (EC 1.4.1.13, 1.4.1.3, 1.4.1.4), encoded by 657317.3.peg.1969.
- 2-Oxoglutarate + L-glutamine + H+ + NADPH => 2 L-glutamate(1-) + NADP+ in the cytosol. glutamate synthase (NADPH) (EC 1.4.1.13), encoded by 657317.3.peg.321 and (657317.3.peg.116 or 657317.3.peg.322).
- L-glutamate(1-) + H+ => 4-Aminobutanoate + CO2 in the cytosol. Glutamate Decarboxylase (EC 4.1.1.15), no gene assigned.

Genes: 657317.3.peg.1472, 657317.3.peg.3013, 657317.3.peg.1969, 657317.3.peg.116, 657317.3.peg.321, 657317.3.peg.322, 657317.3.peg.3029

Subsystem: Glutamate metabolism